One carbon pool by folate in Anaplasma phagocytophilum str. ApWI1
Subsystem of 1359155.3 (emmamglass/Bacterial_Pathogens_GENRE_Database), a genome-scale metabolic model of Anaplasma phagocytophilum str. ApWI1. It holds 6 reactions and 8 genes.
The model file names no subsystems; reactions are grouped by the subsystem or pathway that their identifiers have in BiGG, VMH, KEGG or MetaCyc, so a group may be only a fragment of its pathway.
Gene identifiers with a prefix, such as aph:APH_0693, appear to be sequence matches in KEGG and can belong to other species.

- ATP + 5-Formyltetrahydrofolate => 5-10-Methenyltetrahydrofolate + ADP + Phosphate in the cytosol. 5-Formyltetrahydrofolate Cyclo-Ligase (EC 6.3.3.2), encoded by aph:APH_0693.
- N-Formyl-GAR + 2 H+ + Tetrahydrofolate <=> GAR + H2O + 5-10-Methenyltetrahydrofolate in the cytosol. N2-Formyl-N1-(5-phospho-D-ribosyl)glycinamide formyltransferase (EC 2.1.2.2), encoded by aph:APH_0230 or apd:YYY_00430.
- H+ + 10-Formyltetrahydrofolate <=> H2O + 5-10-Methenyltetrahydrofolate in the cytosol. Methenyltetrahydrofolate Cyclohydrolase (EC 3.5.4.9), encoded by aph:APH_0175.
- NADPH + 5-10-Methenyltetrahydrofolate <=> NADP + 5-10-Methylenetetrahydrofolate in the cytosol. Methylenetetrahydrofolate Dehydrogenase (Nadp+) (EC 1.5.1.5), encoded by aph:APH_0175.
- H+ + 5-Formyltetrahydrofolate => H2O + 5-10-Methenyltetrahydrofolate in the cytosol. RXN-6321 (EC 2.1.2.10), encoded by mym:A176_000558.
- 10-Formyltetrahydrofolate + L-Methionyl-tRNA <=> N-Formylmethionyl-tRNA + H+ + Tetrahydrofolate in the cytosol. 10-Formyltetrahydrofolate:L-methionyl-tRNA N-formyltransferase (EC 2.1.2.9), encoded by aph:APH_0965 or tmr:Tmar_0918 or bbgw:UT28_C0001G0808.

Genes: aph:APH_0693, aph:APH_0230, apd:YYY_00430, aph:APH_0175, mym:A176_000558, aph:APH_0965, tmr:Tmar_0918, bbgw:UT28_C0001G0808